2702.492 (emmamglass/bacterialvaginosis_interactions): Lysine biosynthesis
Organism: Gardnerella vaginalis
4 reactions and 7 genes.
The model file names no subsystems; reactions are grouped by the subsystem or pathway that their identifiers have in BiGG, VMH, KEGG or MetaCyc, so a group may be only a fragment of its pathway.
Gene identifiers with a prefix, such as sgo:SGO_0459, appear to be sequence matches in KEGG and can belong to other species.

1. N-Succinyl-LL-2,6-diaminoheptanedioate amidohydrolase (rxn01973_c), EC 3.5.1.18
   N-Succinyl-L-2,6-diaminopimelate + H2O <-> Succinate + LL-2,6-Diaminopimelate  (cytosol)
   Genes: sgo:SGO_0459

2. Udp-N-Acetylmuramoyl-L-Alanyl-D-Glutamate:(L)-Meso-2,6-Diaminoheptanedioate Gamma-Ligase (Adp-Forming) (rxn02011_c), EC 6.3.2.13
   meso-2,6-Diaminopimelate + UDP-N-acetylmuramoyl-L-alanyl-D-glutamate + ATP -> UDP-N-acetylmuramoyl-L-alanyl-D-gamma-glutamyl-meso-2-6-diaminopimelate + ADP + Phosphate + H+  (cytosol)
   Genes: blo:BL1356 or pacd:EGX94_09825 or smur:BWP33_05770

3. UDP-N-acetylmuramoyl-L-alanyl-D-glutamyl-meso-2,6-diaminopimeloyl-D-alanyl-D-alanine synthetase (rxn13914_c), EC 6.3.2.10, 6.3.2.15
   Ala-Ala + UDP-N-acetylmuramoyl-L-alanyl-D-gamma-glutamyl-meso-2-6-diaminopimelate + ATP <-> Phosphate + UDP-N-acetylmuramoyl-L-alanyl-D-glutamyl-6-carboxy-L-lysyl-D-alanyl- D-alanine + ADP + H+  (cytosol)
   Genes: slac:SKTS_14590 or gva:HMPREF0424_1105

4. Acetyl-L,L-diaminopimelate aminotransferase (rxn03086_c), EC 2.6.1.-
   N-acetyl-LL-2,6-diaminopimelate + 2-Oxoglutarate <-> L-2-Acetamido-6-oxopimelate + L-Glutamate  (cytosol)
   Genes: sale:EPH95_01990

Genes: slac:SKTS_14590, gva:HMPREF0424_1105, sgo:SGO_0459, blo:BL1356, pacd:EGX94_09825, smur:BWP33_05770, sale:EPH95_01990